One subsystem of iML1515_trimmed_glc (PhysiCelldFBA/dfba_sbml_models), a genome-scale metabolic model of Escherichia coli str. K-12 substr. MG1655: 5 reactions.
The model file names no subsystems; reactions are grouped by the subsystem or pathway that their identifiers have in BiGG, VMH, KEGG or MetaCyc, so a group may be only a fragment of its pathway.

Boundary reactions, cytosol, leaves the system: S-Adenosyl-4-methylthio-2-oxobutanoate; 5'-deoxyribose; Oxamate; P-Cresol; (2R,4S)-2-methyl-2,3,3,4-tetrahydroxytetrahydrofuran.

Subsystem: Intracellular demand